Vitamin B6 metabolism in Slackia heliotrinireducens DSM 20476
Subsystem of KBase model GCF_000023885.1, a genome-scale metabolic model of Slackia heliotrinireducens DSM 20476. It holds 7 reactions and 4 genes.
The model file names no subsystems; reactions are grouped by the subsystem or pathway that their identifiers have in BiGG, VMH, KEGG or MetaCyc, so a group may be only a fragment of its pathway.

reaction | equation | compartment | EC | gene rule | PMID
rxn01331_c0: D-erythrose 4-phosphate:NAD+ oxidoreductase | H2O + NAD + D-Erythrose4-phosphate => NADH + 2 H+ + 4-Phosphoerythronate | cytosol | 1.2.1.72 | SHEL_RS04955 | -
rxn00124_c0: ATP:pyridoxal 5'-phosphotransferase | ATP + Pyridoxal <=> ADP + Pyridoxal phosphate + H+ | cytosol | 2.7.1.35 | SHEL_RS12940 | -
rxn03446_c0: O-Phospho-4-hydroxy-L-threonine phospho-lyase (adding water) | H2O + 4-(Phosphonooxy)-threonine => Phosphate + 4-Hydroxy-L-threonine | cytosol | 4.2.3.1 | SHEL_RS07850 | -
rxn01396_c0: ATP:pyridoxine 5'-phosphotransferase | ATP + Pyridoxol <=> ADP + H+ + Pyridoxine phosphate | cytosol | 2.7.1.-, 2.7.1.35 | SHEL_RS12940 | -
rxn01807_c0: ATP:pyridoxal 5'-phosphotransferase | ATP + PM <=> ADP + H+ + Pyridoxamine phosphate | cytosol | 2.7.1.35 | SHEL_RS12940 | -
rxn03445_c0: O-Phospho-4-hydroxy-L-threonine:2-oxoglutarate aminotransferase | 2-Oxoglutarate + 4-(Phosphonooxy)-threonine <=> L-Glutamate + 2-Oxo-3-hydroxy-4-phosphobutanoate | cytosol | 2.6.1.52 | SHEL_RS13895 | -
rxn05144_c0: Pyridoxal 5-phosphate synthase | L-Glutamine + Glyceraldehyde3-phosphate + D-Ribulose5-phosphate => 3 H2O + Phosphate + Pyridoxal phosphate + L-Glutamate + H+ | cytosol | - | - | -

Genes: SHEL_RS04955, SHEL_RS12940, SHEL_RS07850, SHEL_RS13895